SRR9274673.asm1 (Gibbons-Lab/2021_microbiome_course_data): Central Metabolism
Organism: an organism or community that the file does not name
7 reactions and 8 genes.
The model file names no subsystems; reactions are grouped by the subsystem or pathway that their identifiers have in BiGG, VMH, KEGG or MetaCyc, so a group may be only a fragment of its pathway.

1. 1,3-propanediol dehydrogenase, EC 1.1.1.202
   3-Hydroxypropanal + H+ + NADH <-> 1,3-Propanediol + NAD+  (cytosol)
   Genes: k141_178_29

2. Isobutyryl-CoA mutase, EC 5.4.99.13
   Butanoyl-CoA <-> Isobutyryl-CoA  (cytosol)
   Genes: k141_54_48

3. Inositol 2-dehydrogenase, EC 1.1.1.18
   Myo-Inositol + NAD+ -> 2-Inosose + H+ + NADH  (cytosol)
   Genes: k141_42_85

4. 3-oxoacid CoA-transferase (Succinyl-CoA: acetoacetate), EC 2.8.3.5
   Acetoacetate + Succinyl-CoA <-> Acetoacetyl-CoA + Succinate  (cytosol)
   Genes: k141_49_57

5. Fumarate reductase / succinate dehydrogenase (irreversible) (periplasmic, membrane potential dissipating)
   2 H+ [periplasm] + Menaquinone 8 [cytosol] + Succinate [cytosol] -> Fumarate [cytosol] + 2 H+ [cytosol] + Menaquinol 8 [cytosol]
   Genes: k141_83_2 and k141_83_3 and k141_83_4

6. Pyruvate,phosphate dikinase., EC 2.7.9.1
   ATP + Phosphate + Pyruvate -> AMP + H+ + Phosphoenolpyruvate + Diphosphate  (cytosol)
   Genes: k141_315_34

7. Vinylacetyl-CoA Delta-isomerase, EC 5.3.3.3
   Vinylacetyl-CoA <-> Crotonoyl-CoA  (cytosol)